blankName (bioengtaltech/eciYali5-GEM): Valine, leucine and isoleucine degradation
Organism: Yarrowia lipolytica CLIB122
6 reactions and 6 genes.

- NAD [mitochondrion] + CoA [mitochondrion] + 4-methyl-2-oxopentanoate [mitochondrion] + 0.232919 prot_Q6C2U7 [cytoplasm] + 0.267428 prot_Q6C806 [cytoplasm] + 0.286635 prot_Q6C8C6 [cytoplasm] + 0.281095 prot_Q6C9S7 [cytoplasm] => 3-methylbutanoyl-CoA [mitochondrion] + NADH [mitochondrion] + CO2 [mitochondrion]. 4-methyl-2-oxopentanoate dehydrogenase, encoded by YALI0D08690g and YALI0F05038g and YALI0D20768g and YALI0D23815g.
- 3-methylbutanoyl-CoA + FAD => 3-methylcrotonyl-CoA + FADH2 in the mitochondrion. 3-methylbutanoyl-CoA dehydrogenase;, encoded by YALI0D12573g.
- 3-methylcrotonyl-CoA [mitochondrion] + bicarbonate [mitochondrion] + ATP [mitochondrion] + 1.23646 prot_Q6CEM0 [cytoplasm] => 3-methylglutaconyl-CoA [mitochondrion] + ADP [mitochondrion] + phosphate [mitochondrion]. 3-methylcrotonyl-CoA carboxylase, encoded by YALI0B14619g.
- 3-methylglutaconyl-CoA [mitochondrion] + H2O [mitochondrion] + 0.780944 prot_standard [cytoplasm] => 3-hydroxy-3-methylglutaryl-CoA [mitochondrion]. 3-methylglutaconyl-CoA dehydratase, no gene assigned.
- NAD [mitochondrion] + 3-methyl-2-oxobutanoate [mitochondrion] + CoA [mitochondrion] + 0.223362 prot_Q6C2U7 [cytoplasm] + 0.256455 prot_Q6C806 [cytoplasm] + 0.274874 prot_Q6C8C6 [cytoplasm] + 0.269561 prot_Q6C9S7 [cytoplasm] => 2-methylpropanoyl-CoA [mitochondrion] + NADH [mitochondrion] + CO2 [mitochondrion]. 3-methyl-2-oxopentanoate dehydrogenase, encoded by YALI0D08690g and YALI0F05038g and YALI0D20768g and YALI0D23815g.
- NAD [mitochondrion] + (S)-3-methyl-2-oxopentanoate [mitochondrion] + CoA [mitochondrion] + 0.232919 prot_Q6C2U7 [cytoplasm] + 0.267428 prot_Q6C806 [cytoplasm] + 0.286635 prot_Q6C8C6 [cytoplasm] + 0.281095 prot_Q6C9S7 [cytoplasm] => (S)-2-methylbutanoyl-CoA [mitochondrion] + NADH [mitochondrion] + CO2 [mitochondrion]. (S)3-methyl-2-oxopentanoate dehydrogenase, encoded by YALI0D08690g and YALI0F05038g and YALI0D20768g and YALI0D23815g.

Genes: YALI0D08690g, YALI0F05038g, YALI0D20768g, YALI0D23815g, YALI0D12573g, YALI0B14619g